A KEGG organism pathway
Organism: Chlamydia trachomatis L2c (Prokaryotes > Bacteria > Chlamydiota > Chlamydia)
Genes are placed on KEGG's reference pathway by orthology. The organism may not use every step.

## Interactions and regulation (reference wiring, genes placed by orthology)
  lpxA activates KDO2-lipid A.

## Genes
  CTL2C_243: serine protease MucD [K04771; EC 3.4.21.107]
  lpxA (CTL2C_133): acyl-[acyl-carrier-protein]-UDP-N-acetylglucosamine O-acyltransferase [K00677; EC 2.3.1.129]

Name of this pathway: Cationic antimicrobial peptide (CAMP) resistance - Chlamydia trachomatis L2c
KEGG pathway cto01503
Class: Human Diseases > Drug resistance: antimicrobial
